Sulfur metabolism in Leminorella grimontii ATCC 33999 = DSM 5078
Subsystem of AGORA 1.03 Leminorella grimontii ATCC 33999 = DSM 5078, a genome-scale metabolic model of Leminorella grimontii ATCC 33999 = DSM 5078. It holds 4 reactions and 5 genes.

1. Sulfate adenyltransferase, EC 2.7.7.4
   ATP + GTP + H2O + sulfate → 5-adenylyl sulfate(2-) + GDP + phosphate + Diphosphate  (cytosol)
   Genes: g.206563.CDS.1784 and g.206563.CDS.1949

2. Thiosulfate Sulfurtransferase
   hydrogen cyanide + thiosulfate(2-) ⇌ H+ + Sulfite + thiocyanate  (cytosol)
   Genes: g.206563.CDS.195

3. AMP,sulfite:thioredoxin-disulfide oxidoreductase(adenosine-5-phosphosulfate-forming)
   H2O + Phosphoadenosine phosphosulfate + Reduced thioredoxin → AMP + 2 H+ + phosphate + Sulfite + Oxidized thioredoxin  (cytosol)
   Genes: unknown gene and g.206563.CDS.1111

4. Thioredoxin reductase (EC 1.8.1.9)
   H+ + NADPH + Oxidized thioredoxin ⇌ NADP+ + Reduced thioredoxin  (cytosol)
   Genes: g.206563.CDS.1139